A KEGG organism pathway
Organism: Tetragenococcus koreensis (Prokaryotes > Bacteria > Bacilli > Tetragenococcus)
Genes are placed on KEGG's reference pathway by orthology. The organism may not use every step.

[Reaction sequence 1]
(1) beta-D-Glucose 6-phosphate <=> D-Glucono-1,5-lactone 6-phosphate. beta-D-Glucose 6-phosphate + NADP+ <=> D-Glucono-1,5-lactone 6-phosphate + NADPH + H+ (R02736, EC 1.1.1.363, 1.1.1.49). Catalysed by glucose-6-phosphate 1-dehydrogenase: C7K43_00490. Alternatively: beta-D-Glucose 6-phosphate + NAD+ <=> D-Glucono-1,5-lactone 6-phosphate + NADH + H+ (R10907, EC 1.1.1.363). Catalysed by glucose-6-phosphate 1-dehydrogenase: C7K43_00490.
(2) D-Glucono-1,5-lactone 6-phosphate <=> 6-Phospho-D-gluconate. D-Glucono-1,5-lactone 6-phosphate + H2O <=> 6-Phospho-D-gluconate (R02035, EC 3.1.1.31). Catalysed by 6-phosphogluconolactonase: C7K43_07015.
(3) 6-Phospho-D-gluconate <=> D-Ribulose 5-phosphate. 6-Phospho-D-gluconate + NADP+ <=> D-Ribulose 5-phosphate + CO2 + NADPH + H+ (R01528, EC 1.1.1.44). Catalysed by 6-phosphogluconate dehydrogenase: C7K43_00840, gnd (C7K43_12540). Alternatively: 6-Phospho-D-gluconate + NAD+ <=> D-Ribulose 5-phosphate + CO2 + NADH + H+ (R10221, EC 1.1.1.343). Catalysed by 6-phosphogluconate dehydrogenase: C7K43_00840, gnd.

[Reaction sequence 2]
(1) Acetyl-CoA <=> Acetyl phosphate. Acetyl-CoA + Orthophosphate <=> CoA + Acetyl phosphate (R00230, EC 2.3.1.8). Catalysed by phosphate acetyltransferase: pta (C7K43_05570).
(2) Acetyl phosphate <=> Acetate. ATP + Acetate <=> ADP + Acetyl phosphate (R00315, EC 2.7.2.1). Catalysed by acetate kinase: C7K43_09475.

[Reaction sequence 3 (genes listed for only part of it)]
(1) beta-D-Glucose 6-phosphate <=> D-Glucono-1,5-lactone 6-phosphate. Reaction R02736 (C7K43_00490), as in step 1 of reaction sequence 1. Alternatively: Reaction R10907 (C7K43_00490), as in step 1 of reaction sequence 1.
(2) D-Glucono-1,5-lactone 6-phosphate <=> 6-Phospho-D-gluconate. Reaction R02035 (C7K43_07015), as in step 2 of reaction sequence 1.
(3) 6-Phospho-D-gluconate <=> D-Ribulose 5-phosphate. Reaction R01528 (C7K43_00840, gnd), as in step 3 of reaction sequence 1. Alternatively: Reaction R10221 (C7K43_00840, gnd), as in step 3 of reaction sequence 1.
(4) D-Ribulose 5-phosphate <=> D-Xylulose 5-phosphate (R01529, EC 5.1.3.1). Catalysed by ribulose-phosphate 3-epimerase: rpe (C7K43_01625), C7K43_10770, C7K43_12580.
(5) From the product of step 3: D-Ribulose 5-phosphate <=> D-Ribose 5-phosphate. D-Ribose 5-phosphate <=> D-Ribulose 5-phosphate (R01056, EC 5.3.1.6). Catalysed by ribose 5-phosphate isomerase A: C7K43_08000; ribose 5-phosphate isomerase B: rpiB (C7K43_01570).
(6) D-Ribose 5-phosphate + D-Xylulose 5-phosphate <=> Sedoheptulose 7-phosphate + D-Glyceraldehyde 3-phosphate. Sedoheptulose 7-phosphate + D-Glyceraldehyde 3-phosphate <=> D-Ribose 5-phosphate + D-Xylulose 5-phosphate (R01641, EC 2.2.1.1). Catalysed by transketolase: C7K43_01795, C7K43_01800, tkt (C7K43_02945), tkt (C7K43_11620).
(7) Sedoheptulose 7-phosphate + D-Glyceraldehyde 3-phosphate <=> D-Erythrose 4-phosphate + D-Fructose 6-phosphate. Reaction R08575. No gene is listed for this step.
(8) D-Erythrose 4-phosphate + D-Xylulose 5-phosphate <=> D-Fructose 6-phosphate + D-Glyceraldehyde 3-phosphate. D-Fructose 6-phosphate + D-Glyceraldehyde 3-phosphate <=> D-Erythrose 4-phosphate + D-Xylulose 5-phosphate (R01067, EC 2.2.1.1). Catalysed by transketolase: C7K43_01795, C7K43_01800, tkt.
(9) D-Fructose 6-phosphate <=> alpha-D-Glucose 6-phosphate. alpha-D-Glucose 6-phosphate <=> D-Fructose 6-phosphate (R13199, EC 5.3.1.9). Catalysed by glucose-6-phosphate isomerase: C7K43_00765.
(10) alpha-D-Glucose 6-phosphate <=> beta-D-Glucose 6-phosphate (R02739, EC 5.3.1.9). Catalysed by glucose-6-phosphate isomerase: C7K43_00765.

[Reaction sequence 4 (genes listed for only part of it)]
(1) CO2 + D-Ribulose 1,5-bisphosphate <=> 3-Phospho-D-glycerate. Reaction R00024. No gene is listed for this step.
(2) 3-Phospho-D-glycerate <=> 3-Phospho-D-glyceroyl phosphate. ATP + 3-Phospho-D-glycerate <=> ADP + 3-Phospho-D-glyceroyl phosphate (R01512, EC 2.7.2.3). Catalysed by phosphoglycerate kinase: pgk (C7K43_05315).
(3) 3-Phospho-D-glyceroyl phosphate <=> D-Glyceraldehyde 3-phosphate. D-Glyceraldehyde 3-phosphate + Orthophosphate + NAD+ <=> 3-Phospho-D-glyceroyl phosphate + NADH + H+ (R01061, EC 1.2.1.12). Catalysed by glyceraldehyde 3-phosphate dehydrogenase (phosphorylating): gap (C7K43_05320).
(4) D-Glyceraldehyde 3-phosphate <=> Glycerone phosphate (R01015, EC 5.3.1.1). Catalysed by triosephosphate isomerase (TIM): C7K43_05310, C7K43_06215.
(5) D-Glyceraldehyde 3-phosphate + Glycerone phosphate <=> D-Fructose 1,6-bisphosphate. D-Fructose 1,6-bisphosphate <=> Glycerone phosphate + D-Glyceraldehyde 3-phosphate (R01068, EC 4.1.2.13). Catalysed by fructose-bisphosphate aldolase, class I: C7K43_04500; fructose-bisphosphate aldolase, class II: fba (C7K43_06270), C7K43_11910, C7K43_12250.
(6) D-Fructose 1,6-bisphosphate <=> D-Fructose 6-phosphate. D-Fructose 1,6-bisphosphate + H2O <=> D-Fructose 6-phosphate + Orthophosphate (R00762, EC 3.1.3.11). Catalysed by fructose-1,6-bisphosphatase III: C7K43_10470.
(7) D-Fructose 6-phosphate + D-Glyceraldehyde 3-phosphate <=> D-Erythrose 4-phosphate + D-Xylulose 5-phosphate. Reaction R01067 (C7K43_01795, C7K43_01800, tkt), as in step 8 of reaction sequence 3.
(8) D-Erythrose 4-phosphate + Glycerone phosphate <=> Sedoheptulose 1,7-bisphosphate. Sedoheptulose 1,7-bisphosphate <=> Glycerone phosphate + D-Erythrose 4-phosphate (R01829, EC 4.1.2.13). Catalysed by fructose-bisphosphate aldolase, class I: C7K43_04500; fructose-bisphosphate aldolase, class II: fba, C7K43_11910, C7K43_12250.
(9) From the product of step 7: D-Erythrose 4-phosphate + D-Fructose 6-phosphate <=> Sedoheptulose 7-phosphate + D-Glyceraldehyde 3-phosphate. Reaction R08575. No gene is listed for this step.
(10) From the product of step 8: Sedoheptulose 1,7-bisphosphate <=> Sedoheptulose 7-phosphate. Reaction R01845. No gene is listed for this step.
(11) Sedoheptulose 7-phosphate + D-Glyceraldehyde 3-phosphate <=> D-Ribose 5-phosphate + D-Xylulose 5-phosphate. Reaction R01641 (C7K43_01795, C7K43_01800, tkt), as in step 6 of reaction sequence 3.
(12) D-Ribose 5-phosphate <=> D-Ribulose 5-phosphate. Reaction R01056 (C7K43_08000, rpiB), as in step 5 of reaction sequence 3.
(13) From the product of step 11: D-Xylulose 5-phosphate <=> D-Ribulose 5-phosphate. Reaction R01529 (rpe, C7K43_10770, C7K43_12580), as in step 4 of reaction sequence 3.
(14) D-Ribulose 5-phosphate <=> D-Ribulose 1,5-bisphosphate. Reaction R01523. No gene is listed for this step.

[Further reactions]
* Acetyl-CoA <=> Malonyl-CoA. ATP + Acetyl-CoA + HCO3- <=> ADP + Orthophosphate + Malonyl-CoA (R00742, EC 6.4.1.2). Catalysed by acetyl-CoA carboxylase, biotin carboxylase subunit: C7K43_01495; acetyl-CoA carboxylase carboxyl transferase subunit alpha: C7K43_01505; acetyl-CoA carboxylase carboxyl transferase subunit beta: C7K43_01500; acetyl-CoA carboxylase biotin carboxyl carrier protein: accB (C7K43_01485).
* Propenoyl-CoA <=> Propanoyl-CoA. Propanoyl-CoA + NADP+ <=> Propenoyl-CoA + NADPH + H+ (R00919, EC 1.3.1.-). Catalysed by acrylyl-CoA reductase (NADPH): C7K43_05525.
* Fumarate <=> (S)-Malate. (S)-Malate <=> Fumarate + H2O (R01082, EC 4.2.1.2). Catalysed by fumarate hydratase, class II: C7K43_06895.
* Catechol <=> 2-Hydroxymuconate semialdehyde. Catechol + Oxygen <=> 2-Hydroxymuconate semialdehyde (R00816, EC 1.13.11.2). Catalysed by catechol 2,3-dioxygenase: C7K43_00645, C7K43_09890.
* Acetaldehyde <=> Acetyl-CoA. Acetaldehyde + CoA + NAD+ <=> Acetyl-CoA + NADH + H+ (R00228, EC 1.2.1.10). Catalysed by acetaldehyde dehydrogenase / alcohol dehydrogenase: C7K43_12175.
* 4-Methylcatechol <=> 2-Hydroxy-5-methyl-cis,cis-muconic semialdehyde. 4-Methylcatechol + Oxygen <=> 2-Hydroxy-5-methyl-cis,cis-muconic semialdehyde (R05295, EC 1.13.11.2). Catalysed by catechol 2,3-dioxygenase: C7K43_00645, C7K43_09890.
* Acetyl-CoA <=> Pyruvate. 2 Reduced ferredoxin + Acetyl-CoA + CO2 + 2 H+ <=> 2 Oxidized ferredoxin + Pyruvate + CoA (R01196, EC 1.2.7.1). Catalysed by pyruvate-ferredoxin/flavodoxin oxidoreductase: nifJ (C7K43_06665).
* Acetyl-CoA <=> Pyruvate. Pyruvate + CoA + Oxidized flavodoxin <=> Acetyl-CoA + CO2 + Reduced flavodoxin (R10866, EC 1.2.8.1). Catalysed by pyruvate-ferredoxin/flavodoxin oxidoreductase: nifJ.
* Pyruvate <=> Phosphoenolpyruvate. ATP + Pyruvate + Orthophosphate <=> AMP + Phosphoenolpyruvate + Diphosphate (R00206, EC 2.7.9.1). Catalysed by pyruvate, orthophosphate dikinase: ppdK (C7K43_08485).
* Pyruvate <=> Oxaloacetate. ATP + Pyruvate + HCO3- <=> ADP + Orthophosphate + Oxaloacetate (R00344, EC 6.4.1.1). Catalysed by pyruvate carboxylase: C7K43_03875.
* (R)-3-Hydroxybutanoyl-CoA <=> Crotonoyl-CoA. (R)-3-Hydroxybutanoyl-CoA <=> Crotonoyl-CoA + H2O (R03027, EC 4.2.1.55). Catalysed by 3-hydroxybutyryl-CoA dehydratase: C7K43_03805.
* 2-Oxoglutarate <=> L-Glutamate. L-Glutamate + NADP+ + H2O <=> 2-Oxoglutarate + Ammonia + NADPH + H+ (R00248, EC 1.4.1.4). Catalysed by glutamate dehydrogenase (NADP+): C7K43_00760.
* 5-Oxopentanoate <=> Glutarate. 5-Oxopentanoate + NAD+ + H2O <=> Glutarate + NADH + H+ (R02401, EC 1.2.1.20). Catalysed by succinate-semialdehyde dehydrogenase / glutarate-semialdehyde dehydrogenase: C7K43_08780.
* Glycine <=> L-Serine. 5,10-Methylenetetrahydrofolate + Glycine + H2O <=> Tetrahydrofolate + L-Serine (R00945, EC 2.1.2.1). Catalysed by glycine hydroxymethyltransferase: glyA (C7K43_09795).
* Hydroxypyruvate <=> D-Glycerate. D-Glycerate + NAD+ <=> Hydroxypyruvate + NADH + H+ (R01388, EC 1.1.1.29). Catalysed by glycerate dehydrogenase: C7K43_03330.
* D-Glycerate <=> 2-Phospho-D-glycerate. D-Glycerate + ATP <=> 2-Phospho-D-glycerate + ADP (R08572, EC 2.7.1.165). Catalysed by glycerate 2-kinase: C7K43_09975.
* 2-Phospho-D-glycerate <=> Phosphoenolpyruvate. 2-Phospho-D-glycerate <=> Phosphoenolpyruvate + H2O (R00658, EC 4.2.1.11). Catalysed by enolase 1/2/3: C7K43_05305.
* Formate + Tetrahydrofolate <=> 10-Formyltetrahydrofolate. Tetrahydrofolate + Formate + ATP <=> ADP + Orthophosphate + 10-Formyltetrahydrofolate (R00943, EC 6.3.4.3). Catalysed by formate--tetrahydrofolate ligase: C7K43_03120.
* 10-Formyltetrahydrofolate <=> 5,10-Methenyltetrahydrofolate. 5,10-Methenyltetrahydrofolate + H2O <=> 10-Formyltetrahydrofolate + H+ (R01655, EC 3.5.4.9). Catalysed by methylenetetrahydrofolate dehydrogenase (NADP+) / methenyltetrahydrofolate cyclohydrolase: C7K43_00360.
* 5,10-Methenyltetrahydrofolate <=> 5,10-Methylenetetrahydrofolate. 5,10-Methylenetetrahydrofolate + NADP+ <=> 5,10-Methenyltetrahydrofolate + NADPH (R01220, EC 1.5.1.5). Catalysed by methylenetetrahydrofolate dehydrogenase (NADP+) / methenyltetrahydrofolate cyclohydrolase: C7K43_00360.
* (2R)-3-Sulfolactate <=> 3-Sulfopyruvate. (2R)-3-Sulfolactate + NAD+ <=> 3-Sulfopyruvate + NADH + H+ (R07136, EC 1.1.1.337). Catalysed by L-2-hydroxycarboxylate dehydrogenase (NAD+): C7K43_11960.
* L-Aspartate <=> 4-Phospho-L-aspartate. ATP + L-Aspartate <=> ADP + 4-Phospho-L-aspartate (R00480, EC 2.7.2.4). Catalysed by aspartate kinase: C7K43_06395.
* 4-Phospho-L-aspartate <=> L-Aspartate 4-semialdehyde. L-Aspartate 4-semialdehyde + Orthophosphate + NADP+ <=> 4-Phospho-L-aspartate + NADPH + H+ (R02291, EC 1.2.1.11). Catalysed by aspartate-semialdehyde dehydrogenase: C7K43_10845.
* Ascorbate <=> L-Ascorbate 6-phosphate. Protein N(pi)-phospho-L-histidine + Ascorbate <=> Protein histidine + L-Ascorbate 6-phosphate (R07671, EC 2.7.1.194). Catalysed by ascorbate PTS system EIIB component: C7K43_11610, C7K43_12235; ascorbate PTS system EIIC component: C7K43_11615, C7K43_12240.
* D-Fructose 6-phosphate <=> D-Fructose 1,6-bisphosphate. ATP + D-Fructose 6-phosphate <=> ADP + D-Fructose 1,6-bisphosphate (R00756, EC 2.7.1.11). Catalysed by 6-phosphofructokinase 1: pfkA (C7K43_00820).
* Oxaloacetate <=> Phosphoenolpyruvate. ATP + Oxaloacetate <=> ADP + Phosphoenolpyruvate + CO2 (R00341, EC 4.1.1.49). Catalysed by phosphoenolpyruvate carboxykinase (ATP): C7K43_07260.
* Thiosulfate <=> Tetrathionate. 2 Thiosulfate + Decylubiquinone <=> Tetrathionate + Decylubiquinol (R07177, EC 1.8.5.2). Catalysed by thiosulfate dehydrogenase (quinone) large subunit: C7K43_06885.
* Acetaldehyde <=> Acetate. Acetaldehyde + NAD+ + H2O <=> Acetate + NADH + H+ (R00710, EC 1.2.1.3). Catalysed by aldehyde dehydrogenase (NAD+): C7K43_03385.
* Glycolate <=> Glyoxylate. Glycolate + NAD+ <=> Glyoxylate + NADH + H+ (R00717, EC 1.1.1.29). Catalysed by glycerate dehydrogenase: C7K43_03330.
* Pyruvate <=> Phosphoenolpyruvate. ATP + Pyruvate <=> ADP + Phosphoenolpyruvate (R00200, EC 2.7.1.40). Catalysed by pyruvate kinase: pyk (C7K43_00825).
* Phosphonoacetaldehyde <=> Acetaldehyde. Phosphonoacetaldehyde + H2O <=> Acetaldehyde + Orthophosphate (R00747, EC 3.11.1.1). Catalysed by phosphonoacetaldehyde hydrolase: C7K43_06200.
* Pyruvate <=> Acetyl-CoA. Pyruvate + CoA + NAD+ <=> Acetyl-CoA + CO2 + NADH + H+ (R00209, EC 1.2.1.104). Catalysed by pyruvate dehydrogenase E1 component subunit alpha: pdhA (C7K43_03920); pyruvate dehydrogenase E1 component subunit beta: C7K43_03915; dihydrolipoyl dehydrogenase: lpdA (C7K43_00995), lpdA (C7K43_03905); pyruvate dehydrogenase E2 component (dihydrolipoyllysine-residue acetyltransferase): C7K43_01010, C7K43_03910.
* Pyruvate <=> Acetyl-CoA. Acetyl-CoA + Formate <=> CoA + Pyruvate (R00212, EC 2.3.1.54). Catalysed by formate C-acetyltransferase: pflB (C7K43_04085).
* Succinate semialdehyde <=> Succinate. Succinate semialdehyde + NAD+ + H2O <=> Succinate + NADH + H+ (R00713, EC 1.2.1.16). Catalysed by succinate-semialdehyde dehydrogenase / glutarate-semialdehyde dehydrogenase: C7K43_08780.
* Succinate semialdehyde <=> Succinate. Succinate semialdehyde + NADP+ + H2O <=> Succinate + NADPH + H+ (R00714, EC 1.2.1.16, 1.2.1.79). Catalysed by succinate-semialdehyde dehydrogenase / glutarate-semialdehyde dehydrogenase: C7K43_08780.
* 2-Oxoglutarate <=> Succinyl-CoA. 2-Oxoglutarate + CoA + NAD+ <=> Succinyl-CoA + CO2 + NADH + H+ (R08549, EC 1.2.1.105). Catalysed by dihydrolipoyl dehydrogenase: lpdA.
* 4-Aminobutanoate <=> Succinate semialdehyde. 4-Aminobutanoate + 2-Oxoglutarate <=> Succinate semialdehyde + L-Glutamate (R01648, EC 2.6.1.19). Catalysed by 4-aminobutyrate aminotransferase: C7K43_10430.
* 3-Phospho-D-glycerate <=> 3-Phosphonooxypyruvate. 3-Phospho-D-glycerate + NAD+ <=> 3-Phosphonooxypyruvate + NADH + H+ (R01513, EC 1.1.1.95). Catalysed by D-3-phosphoglycerate dehydrogenase / 2-oxoglutarate reductase: C7K43_06700, C7K43_10820.
* D-Fructose 6-phosphate <=> D-Erythrose 4-phosphate. D-Fructose 6-phosphate + Orthophosphate <=> Acetyl phosphate + D-Erythrose 4-phosphate + H2O (R00761, EC 4.1.2.22). Catalysed by xylulose-5-phosphate/fructose-6-phosphate phosphoketolase: C7K43_09340.
* D-Ribose 5-phosphate <=> 5-Phospho-alpha-D-ribose 1-diphosphate. ATP + D-Ribose 5-phosphate <=> AMP + 5-Phospho-alpha-D-ribose 1-diphosphate (R01049, EC 2.7.6.1). Catalysed by ribose-phosphate pyrophosphokinase: C7K43_07185, C7K43_10275.
* Glutaconyl-1-CoA <=> Crotonoyl-CoA. Glutaconyl-1-CoA <=> Crotonoyl-CoA + CO2 (R03028, EC 1.3.8.6, 7.2.4.5). Catalysed by carboxybiotin decarboxylase: C7K43_02330.
* L-Serine <=> O-Acetyl-L-serine. L-Serine + Acetyl-CoA <=> O-Acetyl-L-serine + CoA (R00586, EC 2.3.1.30). Catalysed by serine O-acetyltransferase: C7K43_06765.
* Hydrogen sulfide + O-Acetyl-L-serine <=> Acetate + L-Cysteine. O-Acetyl-L-serine + Hydrogen sulfide <=> L-Cysteine + Acetate (R00897, EC 2.5.1.47). Catalysed by cysteine synthase: C7K43_06775, cysK (C7K43_06790).
* L-Serine <=> 5,10-Methylenetetrahydromethanopterin. L-Serine + 5,6,7,8-Tetrahydromethanopterin <=> 5,10-Methylenetetrahydromethanopterin + Glycine + H2O (R09099, EC 2.1.2.1). Catalysed by glycine hydroxymethyltransferase: glyA.
* 2-Phospho-D-glycerate <=> 3-Phospho-D-glycerate (R01518, EC 5.4.2.11). Catalysed by 2,3-bisphosphoglycerate-dependent phosphoglycerate mutase: C7K43_08005.
* alpha-D-Glucose 6-phosphate <=> beta-D-Fructose 6-phosphate (R02740, EC 5.3.1.9). Catalysed by glucose-6-phosphate isomerase: C7K43_00765.
* 2,3-Dihydroxytoluene <=> 2-Hydroxy-6-keto-2,4-heptadienoate. 2,3-Dihydroxytoluene + Oxygen <=> 2-Hydroxy-6-keto-2,4-heptadienoate (R04089, EC 1.13.11.2). Catalysed by catechol 2,3-dioxygenase: C7K43_00645, C7K43_09890.
* D-Gluconic acid <=> 6-Phospho-D-gluconate. ATP + D-Gluconic acid <=> ADP + 6-Phospho-D-gluconate (R01737, EC 2.7.1.12). Catalysed by gluconokinase: gntK (C7K43_06875).
* L-Aspartate 4-semialdehyde <=> (2S,4S)-4-Hydroxy-2,3,4,5-tetrahydrodipicolinate. L-Aspartate 4-semialdehyde + Pyruvate <=> (2S,4S)-4-Hydroxy-2,3,4,5-tetrahydrodipicolinate + H2O (R10147, EC 4.3.3.7). Catalysed by 4-hydroxy-tetrahydrodipicolinate synthase: C7K43_06625.
* 2-Oxohept-3-enedioate <=> 2,4-Dihydroxyhept-2-enedioate. 2-Oxohept-3-enedioate + H2O <=> 2,4-Dihydroxyhept-2-enedioate (R04132, EC 4.2.1.-). Catalysed by 2-oxo-hept-3-ene-1,7-dioate hydratase: C7K43_06925.
* (S)-Allantoin <=> Allantoate. (S)-Allantoin + H2O <=> Allantoate (R02425, EC 3.5.2.5). Catalysed by allantoinase: C7K43_02220.
* Ammonia <=> L-Glutamine. ATP + L-Glutamate + Ammonia <=> ADP + Orthophosphate + L-Glutamine (R00253, EC 6.3.1.2). Catalysed by glutamine synthetase: glnA (C7K43_06280), glnA (C7K43_07755).
* Acrylic acid <=> Acrylamide. Acrylic acid + Ammonia <=> Acrylamide + H2O (R05551, EC 3.5.1.4). Catalysed by amidase: C7K43_02470.
* 3'-Phosphoadenylyl sulfate <=> Adenylyl sulfate. 3'-Phosphoadenylyl sulfate + H2O <=> Adenylyl sulfate + Orthophosphate (R00508, EC 3.1.3.7). Catalysed by bifunctional oligoribonuclease and PAP phosphatase NrnA: C7K43_10975.
* Carbamoyl phosphate <=> Ammonia + CO2. ATP + Ammonia + HCO3- <=> ADP + Carbamoyl phosphate + H2O (R00150, EC 2.7.2.2). Catalysed by carbamate kinase: arcC (C7K43_08945).
* D-Glucose 1-phosphate <=> UDP-glucose. UTP + D-Glucose 1-phosphate <=> Diphosphate + UDP-glucose (R00289, EC 2.7.7.9). Catalysed by UTP--glucose-1-phosphate uridylyltransferase: galU (C7K43_05040), galU (C7K43_12155).
* UDP-glucose <=> UDP-glucuronate. UDP-glucose + H2O + 2 NAD+ <=> UDP-glucuronate + 2 NADH + 2 H+ (R00286, EC 1.1.1.22). Catalysed by UDPglucose 6-dehydrogenase: C7K43_11370.
* Ethanol <=> Acetaldehyde. Ethanol + NAD+ <=> Acetaldehyde + NADH + H+ (R00754, EC 1.1.1.1). Catalysed by acetaldehyde dehydrogenase / alcohol dehydrogenase: C7K43_12175.
* D-Fructose 1-phosphate <=> Glycerone phosphate. D-Fructose 1-phosphate <=> Glycerone phosphate + D-Glyceraldehyde (R02568, EC 4.1.2.13). Catalysed by fructose-bisphosphate aldolase, class I: C7K43_04500; fructose-bisphosphate aldolase, class II: fba, C7K43_11910, C7K43_12250.
* alpha-D-Glucose <=> beta-D-Glucose (R01602, EC 5.1.3.3). Catalysed by aldose 1-epimerase: C7K43_11085.
* beta-D-Glucose <=> beta-D-Glucose 6-phosphate. ATP + beta-D-Glucose <=> ADP + beta-D-Glucose 6-phosphate (R01600, EC 2.7.1.2). Catalysed by glucokinase: C7K43_01260.
* alpha-D-Glucose <=> alpha-D-Glucose 6-phosphate. ATP + alpha-D-Glucose <=> ADP + alpha-D-Glucose 6-phosphate (R01786, EC 2.7.1.2). Catalysed by glucokinase: C7K43_01260.
* D-Glucose 1-phosphate <=> alpha-D-Glucose 6-phosphate (R00959, EC 5.4.2.2). Catalysed by phosphoglucomutase: C7K43_04925.
* Butanal <=> Butanoyl-CoA. Butanal + CoA + NAD+ <=> Butanoyl-CoA + NADH + H+ (R01172, EC 1.2.1.10). Catalysed by acetaldehyde dehydrogenase / alcohol dehydrogenase: C7K43_12175.
* myo-Inositol <=> 2,4,6/3,5-Pentahydroxycyclohexanone. myo-Inositol + NAD+ <=> 2,4,6/3,5-Pentahydroxycyclohexanone + NADH + H+ (R01183, EC 1.1.1.18). Catalysed by myo-inositol 2-dehydrogenase / D-chiro-inositol 1-dehydrogenase: C7K43_01840.
* Benzoyl phosphate <=> Benzoate. Benzoyl phosphate + H2O <=> Benzoate + Orthophosphate (R01421, EC 3.6.1.7). Catalysed by acylphosphatase: C7K43_04820.
* Pyridoxamine <=> Pyridoxal. Pyridoxamine + H2O + Oxygen <=> Pyridoxal + Ammonia + Hydrogen peroxide (R01710, EC 1.4.3.5). Catalysed by pyridoxamine 5'-phosphate oxidase: C7K43_05750.
* Pyridoxine <=> Pyridoxal. Pyridoxine + Oxygen <=> Pyridoxal + Hydrogen peroxide (R01711, EC 1.4.3.5). Catalysed by pyridoxamine 5'-phosphate oxidase: C7K43_05750.
* L-Homoserine <=> O-Phospho-L-homoserine. ATP + L-Homoserine <=> ADP + O-Phospho-L-homoserine (R01771, EC 2.7.1.39). Catalysed by homoserine kinase: C7K43_04910.
* O-Phospho-L-homoserine <=> L-Threonine. O-Phospho-L-homoserine + H2O <=> L-Threonine + Orthophosphate (R01466, EC 4.2.3.1). Catalysed by threonine synthase: C7K43_03690.
* L-Homoserine <=> L-Aspartate 4-semialdehyde. L-Homoserine + NAD+ <=> L-Aspartate 4-semialdehyde + NADH + H+ (R01773, EC 1.1.1.3). Catalysed by homoserine dehydrogenase: C7K43_04915.
* L-Homoserine <=> L-Aspartate 4-semialdehyde. L-Homoserine + NADP+ <=> L-Aspartate 4-semialdehyde + NADPH + H+ (R01775, EC 1.1.1.3). Catalysed by homoserine dehydrogenase: C7K43_04915.
* L-Rhamnulose 1-phosphate <=> (S)-Lactaldehyde + Glycerone phosphate. L-Rhamnulose 1-phosphate <=> Glycerone phosphate + (S)-Lactaldehyde (R02263, EC 4.1.2.19). Catalysed by rhamnulose-1-phosphate aldolase: C7K43_12285.
* (S)-Lactate <=> Pyruvate. (S)-Lactate + NAD+ <=> Pyruvate + NADH + H+ (R00703, EC 1.1.1.27). Catalysed by L-lactate dehydrogenase: C7K43_06930, C7K43_08500, C7K43_08750.
* N-Succinyl-LL-2,6-diaminoheptanedioate <=> LL-2,6-Diaminoheptanedioate. N-Succinyl-LL-2,6-diaminoheptanedioate + H2O <=> Succinate + LL-2,6-Diaminoheptanedioate (R02734, EC 3.5.1.18). Catalysed by succinyl-diaminopimelate desuccinylase: C7K43_01550, C7K43_02070, C7K43_02370, C7K43_02375, C7K43_02385.
* LL-2,6-Diaminoheptanedioate <=> meso-2,6-Diaminoheptanedioate (R02735, EC 5.1.1.7). Catalysed by diaminopimelate epimerase: C7K43_06610.
* meso-2,6-Diaminoheptanedioate <=> L-Lysine. meso-2,6-Diaminoheptanedioate <=> L-Lysine + CO2 (R00451, EC 4.1.1.20). Catalysed by diaminopimelate decarboxylase: lysA (C7K43_06615).
* D-Fructose <=> D-Fructose 1-phosphate. Protein N(pi)-phospho-L-histidine + D-Fructose <=> Protein histidine + D-Fructose 1-phosphate (R03232, EC 2.7.1.202). Catalysed by fructose PTS system EIIA component: C7K43_11580, C7K43_11980; fructose PTS system EIIB component: C7K43_01760, C7K43_11585, C7K43_11985; fructose PTS system EIIBC or EIIC component: C7K43_01765, C7K43_03630, C7K43_11590, C7K43_11990.
* 2-Carboxy-2,5-dihydro-5-oxofuran-2-acetate <=> 2-Oxo-2,3-dihydrofuran-5-acetate. 2-Carboxy-2,5-dihydro-5-oxofuran-2-acetate <=> 2-Oxo-2,3-dihydrofuran-5-acetate + CO2 (R03470, EC 4.1.1.44). Catalysed by 4-carboxymuconolactone decarboxylase: C7K43_12885.
* D-Allose 6-phosphate <=> D-Allulose 6-phosphate (R09030, EC 5.3.1.6). Catalysed by ribose 5-phosphate isomerase B: rpiB.
* O-Phospho-L-serine <=> 3-Phosphonooxypyruvate. O-Phospho-L-serine + 2-Oxoglutarate <=> 3-Phosphonooxypyruvate + L-Glutamate (R04173, EC 2.6.1.52). Catalysed by phosphoserine aminotransferase: C7K43_10815.
* 2,3,4,5-Tetrahydrodipicolinate <=> (2S,4S)-4-Hydroxy-2,3,4,5-tetrahydrodipicolinate. 2,3,4,5-Tetrahydrodipicolinate + NAD+ + H2O <=> (2S,4S)-4-Hydroxy-2,3,4,5-tetrahydrodipicolinate + NADH + H+ (R04198, EC 1.17.1.8). Catalysed by 4-hydroxy-tetrahydrodipicolinate reductase: C7K43_06630.
* 2,3,4,5-Tetrahydrodipicolinate <=> (2S,4S)-4-Hydroxy-2,3,4,5-tetrahydrodipicolinate. 2,3,4,5-Tetrahydrodipicolinate + NADP+ + H2O <=> (2S,4S)-4-Hydroxy-2,3,4,5-tetrahydrodipicolinate + NADPH + H+ (R04199, EC 1.17.1.8). Catalysed by 4-hydroxy-tetrahydrodipicolinate reductase: C7K43_06630.
* 2,3,4,5-Tetrahydrodipicolinate <=> N-Succinyl-2-L-amino-6-oxoheptanedioate. Succinyl-CoA + 2,3,4,5-Tetrahydrodipicolinate + H2O <=> CoA + N-Succinyl-2-L-amino-6-oxoheptanedioate (R04365, EC 2.3.1.117). Catalysed by 2,3,4,5-tetrahydropyridine-2,6-dicarboxylate N-succinyltransferase: dapD (C7K43_06635).
* N-Succinyl-LL-2,6-diaminoheptanedioate <=> N-Succinyl-2-L-amino-6-oxoheptanedioate. N-Succinyl-LL-2,6-diaminoheptanedioate + 2-Oxoglutarate <=> N-Succinyl-2-L-amino-6-oxoheptanedioate + L-Glutamate (R04475, EC 2.6.1.17). Catalysed by acetylornithine/N-succinyldiaminopimelate aminotransferase: C7K43_02380.
* 3-Sulfocatechol <=> 2-Hydroxymuconate. 3-Sulfocatechol + Oxygen + H2O <=> 2-Hydroxymuconate + Sulfite (R07795, EC 1.13.11.2). Catalysed by catechol 2,3-dioxygenase: C7K43_00645, C7K43_09890.
* Chloroacetaldehyde <=> Chloroacetic acid. Chloroacetaldehyde + NAD+ + H2O <=> Chloroacetic acid + NADH + H+ (R05286, EC 1.2.1.3). Catalysed by aldehyde dehydrogenase (NAD+): C7K43_03385.
* Chloroacetic acid <=> Glycolate. Chloroacetic acid + H2O <=> Glycolate + Hydrochloric acid (R05287, EC 3.8.1.2). Catalysed by 2-haloacid dehalogenase: C7K43_09750.
* trans-3-Chloro-2-propene-1-ol <=> trans-3-Chloroallyl aldehyde. trans-3-Chloro-2-propene-1-ol + NAD+ <=> trans-3-Chloroallyl aldehyde + NADH + H+ (R05233, EC 1.1.1.1). Catalysed by acetaldehyde dehydrogenase / alcohol dehydrogenase: C7K43_12175.
* trans-3-Chloroallyl aldehyde <=> trans-3-Chloroacrylic acid. trans-3-Chloroallyl aldehyde + H2O <=> trans-3-Chloroacrylic acid + 2 H+ (R05237, EC 1.2.1.3). Catalysed by aldehyde dehydrogenase (NAD+): C7K43_03385.
* cis-3-Chloro-2-propene-1-ol <=> cis-3-Chloroallyl aldehyde. cis-3-Chloro-2-propene-1-ol + NAD+ <=> cis-3-Chloroallyl aldehyde + NADH + H+ (R05234, EC 1.1.1.1). Catalysed by acetaldehyde dehydrogenase / alcohol dehydrogenase: C7K43_12175.
* cis-3-Chloroallyl aldehyde <=> cis-3-Chloroacrylic acid. cis-3-Chloroallyl aldehyde + H2O <=> cis-3-Chloroacrylic acid + 2 H+ (R05238, EC 1.2.1.3). Catalysed by aldehyde dehydrogenase (NAD+): C7K43_03385.
* 3-Vinylcatechol <=> 2-Hydroxy-6-oxoocta-2,4,7-trienoate. 3-Vinylcatechol + Oxygen <=> 2-Hydroxy-6-oxoocta-2,4,7-trienoate (R05404, EC 1.13.11.2). Catalysed by catechol 2,3-dioxygenase: C7K43_00645, C7K43_09890.
* 4-Chlorocatechol <=> 5-Chloro-2-hydroxymuconic semialdehyde. 4-Chlorocatechol + Oxygen <=> 5-Chloro-2-hydroxymuconic semialdehyde (R05406, EC 1.13.11.2). Catalysed by catechol 2,3-dioxygenase: C7K43_00645, C7K43_09890.
* 1-Hydroxymethylnaphthalene <=> 1-Naphthaldehyde. 1-Hydroxymethylnaphthalene + NAD+ <=> 1-Naphthaldehyde + NADH + H+ (R06917, EC 1.1.1.1). Catalysed by acetaldehyde dehydrogenase / alcohol dehydrogenase: C7K43_12175.
* (2-Naphthyl)methanol <=> 2-Naphthaldehyde. (2-Naphthyl)methanol + NAD+ <=> 2-Naphthaldehyde + NADH + H+ (R06927, EC 1.1.1.1). Catalysed by acetaldehyde dehydrogenase / alcohol dehydrogenase: C7K43_12175.
* 2-Phenylacetamide <=> Phenylacetic acid. 2-Phenylacetamide + H2O <=> Phenylacetic acid + Ammonia (R02540, EC 3.5.1.4). Catalysed by amidase: C7K43_02470.
* Benzamide <=> Benzoate. Benzamide + H2O <=> Benzoate + Ammonia (R05590, EC 3.5.1.4). Catalysed by amidase: C7K43_02470.
* Gallate <=> 1,2,3-Trihydroxybenzene. Gallate <=> 1,2,3-Trihydroxybenzene + CO2 (R03247, EC 4.1.1.59). Catalysed by gallate decarboxylase subunit C: C7K43_12565; gallate decarboxylase subunit B: C7K43_12560; gallate decarboxylase subunit D: C7K43_12555.
* 1D-chiro-Inositol <=> 1-Keto-D-chiro-inositol. 1D-chiro-Inositol + NAD+ <=> 1-Keto-D-chiro-inositol + NADH + H+ (R09951, EC 1.1.1.369). Catalysed by myo-inositol 2-dehydrogenase / D-chiro-inositol 1-dehydrogenase: C7K43_01840.

This pathway is Microbial metabolism in diverse environments - Tetragenococcus koreensis.
KEGG pathway tkr01120
Class: Pathway map

[Modules complete in this genome]
* Pentose phosphate pathway, oxidative phase, glucose-6P => ribulose-5P (M00006)
* Phosphate acetyltransferase-acetate kinase pathway, acetyl-CoA => acetate (M00579)
